Reactions with no subsystem in Parabacteroides distasonis CL03T12C09
Subsystem of AGORA2 Parabacteroides distasonis CL03T12C09, a genome-scale metabolic model of Parabacteroides distasonis CL03T12C09, version 2.01. It holds 4 reactions.

1. R-6-Hydroxywarfarin Glucuronate beta-glucuronidase  extracellular, periplasmatic
   R-6-Hydroxywarfarin Glucuronate + Water → R-6-Hydroxywarfarin + D-glucuronate + 2 proton  (periplasm)

2. R-7-Hydroxy Warfarin Glucuronate beta-glucuronidase  extracellular, periplasmatic
   R-7-Hydroxy Warfarin Glucuronate + Water → R-7-Hydroxywarfarin + D-glucuronate + 2 proton  (periplasm)

3. R-8-Hydroxywarfarin Glucuronate beta-glucuronidase  extracellular, periplasmatic
   R-8-Hydroxywarfarin Glucuronate + Water → R-8-Hydroxywarfarin + D-glucuronate + 2 proton  (periplasm)

4. bio1
   0.0079397 10-Formyltetrahydrofolate + 0.0079397 2-Demethylmenaquinone 8 + 0.0079397 5-Methyltetrahydrofolate + 0.0079397 acyl carrier protein + 0.0018061 Peptidoglycan polymer (n subunits) + 0.0079397 Adenosylcobalamin + 0.26756 L-alanine + 0.0079397 S-Adenosyl-L-methionine + 0.1934 L-arginine + 0.14833 L-asparagine + 0.14833 L-aspartate + 41.2914 ATP + 0.0079397 calcium(2+) + 0.0079397 Chloride + 0.0085871 cardiolipin (tetraoctadecanoyl, n-C18:0) + 0.0085871 cardiolipin (14-methyl-hexadecanoyl, anteiso-C17) + 0.0085871 cardiolipin (15-methyl-hexadecanoyl, iso-C17) + 0.0079397 Coenzyme A + 0.0079397 Co2+ + 0.025039 core oligosaccharide lipid A + 0.026124 CTP + 0.0079397 Cu2+ + 0.056954 L-cysteine + 0.014727 dATP + 0.012147 dCTP + 0.012147 dGTP + DNA replication + 0.02504 dTDP-L-rhamnose + 0.014727 dTTP + 0.0079397 Flavin adenine dinucleotide oxidized + 0.0079397 Fe2+ + 0.0079397 Fe3+ + 0.261 L-glutamine + 0.261 L-glutamate + 0.40933 Glycine + 0.0079397 Reduced glutathione + 0.042403 GTP + 41.257 proton + 0.081948 L-histidine + 0.27043 L-isoleucine + 0.0079397 potassium + 0.02504 KDO(2)-lipid IV(A) with laurate + 0.34746 L-leucine + 0.3237 L-lysine + 0.1135 L-methionine + 0.0079397 magnesium + 0.0079397 Mn2+ + 0.0079397 Menaquinone 8 + 0.0079397 Nicotinamide adenine dinucleotide + 0.0079397 Nicotinamide adenine dinucleotide phosphate + 0.0085871 phosphatidylethanolamine (dioctadecanoyl, n-C18:0) + 0.0085871 Phosphatidylethanolamine (14-methyl-hexadecanoyl, anteiso-C17) + 0.0085871 Phosphatidylethanolamine (15-methyl-hexadecanoyl, iso-C17) + 0.0085871 Phosphatidylglycerol (dioctadecanoyl, n-C18:0) + 0.0085871 Phosphatidylglycerol (14-methyl-hexadecanoyl, anteiso-C17) + 0.0085871 Phosphatidylglycerol (15-methyl-hexadecanoyl, iso-C17) + 0.17619 L-phenylalanine + 0.0079397 Protoheme + 0.16103 L-proline + Protein biosynthesis + 0.0079397 Putrescine + 0.0079397 Pyridoxal 5-phosphate + 0.0079397 Ubiquinone-8 + 0.0079397 Riboflavin + RNA transcription + 0.21675 L-serine + 0.0079397 Siroheme + 0.0079397 sulfate + 0.0079397 Spermidine + 0.0079397 5,6,7,8-Tetrahydrofolate + 0.0079397 Thiamine diphosphate + 0.18684 L-threonine + 0.054496 L-tryptophan + 0.11104 L-tyrosine + 0.0018061 Undecaprenyl diphosphate + 0.028225 UTP + 0.30772 L-valine + 0.0079397 Zinc → 0.0072242 Peptidoglycan polymer (n-1 subunits) + 41.257 ADP + 0.0079397 apoprotein + Produced biomass + 0.0079397 Cobinamide + 0.0079397 5,6-Dimethylbenzimidazole + 45.354 Water + 41.2491 hydrogenphosphate + 0.1849 Diphosphate  (cytoplasm)